Model Exported from COBRA Toolbox (emilpaulitz/PCM): MetaCyc:flavin biosynthesis I (bacteria and plants)
Organism: an organism or community that the file does not name
7 reactions and 4 genes.

- 2 6,7-Dimethyl-8-(D-ribityl)lumazine -> Riboflavin + 5-Amino-6-(1-D-ribitylamino)uracil in the chloroplast. riboflavin synthase; 2.5.1.9, encoded by ATN13_2G20580.
- Orthophosphate + 2 H+, proton + 5-Amino-6-(1-D-ribitylamino)uracil -> H2O, water + 5-Amino-6-(5'-phospho-D-ribitylamino)uracil in the chloroplast. 5-amino-6-(5-phospho-D-ribitylamino)uracil phosphohydrolase (reversible) (EC 3.1.3.104), encoded by ATN13_4G18710.
- 4 H2O, water + Guanosine triphosphate -> 2 Orthophosphate + Formate + H+, proton + 2,5-Diamino-6-(5-phospho-D-ribosylamino)pyrimidin-4(3H)-one in the chloroplast. GTP 7,8-8,9-dihydrolase (diphosphate-forming) (EC 3.5.4.25), encoded by ATN13_5G63110.
- 2 Orthophosphate + Formate + H+, proton + 2,5-Diamino-6-(5-phospho-D-ribosylamino)pyrimidin-4(3H)-one -> 4 H2O, water + Guanosine triphosphate in the chloroplast. GTP 7,8-8,9-dihydrolase (diphosphate-forming) (reversible) (EC 3.5.4.25), encoded by ATN13_5G63110.
- H2O, water + H+, proton + 2,5-Diamino-6-(5-phospho-D-ribosylamino)pyrimidin-4(3H)-one -> 5-Amino-6-(5'-phosphoribosylamino)uracil + Ammonia in the chloroplast. diaminohydroxyphosphoribosylaminopyrimidine deaminase; 3.5.4.26, encoded by ATN13_4G27910.
- NADPH + H+, proton + 5-Amino-6-(5'-phosphoribosylamino)uracil -> NADP+ + 5-Amino-6-(5'-phospho-D-ribitylamino)uracil in the chloroplast. aminodioxyphosphoribosylaminopyrimidine reductase; 1.1.1.193, encoded by ATN13_4G27910.
- H2O, water + 5-Amino-6-(5'-phospho-D-ribitylamino)uracil -> Orthophosphate + 2 H+, proton + 5-Amino-6-(1-D-ribitylamino)uracil in the chloroplast. 5-amino-6-(5-phospho-D-ribitylamino)uracil phosphohydrolase (EC 3.1.3.104), encoded by ATN13_4G18710.